Pathway: Fatty acid metabolism - Anaerolinea thermophila
KEGG pathway atm01212
Organism: Anaerolinea thermophila (Prokaryotes > Bacteria > Chloroflexota > Anaerolinea)
Genes are placed on KEGG's reference pathway by orthology. The organism may not use every step.
Class: Pathway map

Reactions
Acetoacetyl-[acp] => (3R)-3-Hydroxybutanoyl-[acyl-carrier protein]. (3R)-3-Hydroxybutanoyl-[acyl-carrier protein] + NADP+ <=> Acetoacetyl-[acp] + NADPH + H+ (R04533, EC 1.1.1.100). Catalysed by 3-oxoacyl-[acyl-carrier protein] reductase: ANT_22510.
But-2-enoyl-[acyl-carrier protein] => Butyryl-[acp]. Butyryl-[acp] + NADP+ <=> But-2-enoyl-[acyl-carrier protein] + NADPH + H+ (R04430, EC 1.3.1.104). Catalysed by enoyl-[acyl-carrier protein] reductase III: ANT_17280.
3-Oxohexanoyl-[acp] => (3R)-3-Hydroxyhexanoyl-[acyl-carrier protein]. (3R)-3-Hydroxyhexanoyl-[acyl-carrier protein] + NADP+ <=> 3-Oxohexanoyl-[acp] + NADPH + H+ (R04953, EC 1.1.1.100). Catalysed by 3-oxoacyl-[acyl-carrier protein] reductase: ANT_22510.
trans-Hex-2-enoyl-[acp] => Hexanoyl-[acp]. Hexanoyl-[acp] + NADP+ <=> trans-Hex-2-enoyl-[acp] + NADPH + H+ (R04956, EC 1.3.1.104). Catalysed by enoyl-[acyl-carrier protein] reductase III: ANT_17280.
3-Oxooctanoyl-[acp] => (3R)-3-Hydroxyoctanoyl-[acyl-carrier protein]. (3R)-3-Hydroxyoctanoyl-[acyl-carrier protein] + NADP+ <=> 3-Oxooctanoyl-[acp] + NADPH + H+ (R04536, EC 1.1.1.100). Catalysed by 3-oxoacyl-[acyl-carrier protein] reductase: ANT_22510.
trans-Oct-2-enoyl-[acp] => Octanoyl-[acp]. Octanoyl-[acp] + NADP+ <=> trans-Oct-2-enoyl-[acp] + NADPH + H+ (R04959, EC 1.3.1.104). Catalysed by enoyl-[acyl-carrier protein] reductase III: ANT_17280.
3-Oxodecanoyl-[acp] => (3R)-3-Hydroxydecanoyl-[acyl-carrier protein]. (3R)-3-Hydroxydecanoyl-[acyl-carrier protein] + NADP+ <=> 3-Oxodecanoyl-[acp] + NADPH (R04534, EC 1.1.1.100). Catalysed by 3-oxoacyl-[acyl-carrier protein] reductase: ANT_22510.
trans-Dec-2-enoyl-[acp] => Decanoyl-[acp]. Decanoyl-[acp] + NADP+ <=> trans-Dec-2-enoyl-[acp] + NADPH + H+ (R04962, EC 1.3.1.104). Catalysed by enoyl-[acyl-carrier protein] reductase III: ANT_17280.
3-Oxododecanoyl-[acp] => (3R)-3-Hydroxydodecanoyl-[acyl-carrier protein]. (3R)-3-Hydroxydodecanoyl-[acyl-carrier protein] + NADP+ <=> 3-Oxododecanoyl-[acp] + NADPH + H+ (R04964, EC 1.1.1.100). Catalysed by 3-oxoacyl-[acyl-carrier protein] reductase: ANT_22510.
trans-Dodec-2-enoyl-[acp] => Dodecanoyl-[acyl-carrier protein]. Dodecanoyl-[acyl-carrier protein] + NADP+ <=> trans-Dodec-2-enoyl-[acp] + NADPH + H+ (R04725, EC 1.3.1.104). Catalysed by enoyl-[acyl-carrier protein] reductase III: ANT_17280.
3-Oxotetradecanoyl-[acp] => (3R)-3-Hydroxytetradecanoyl-[acyl-carrier protein]. (3R)-3-Hydroxytetradecanoyl-[acyl-carrier protein] + NADP+ <=> 3-Oxotetradecanoyl-[acp] + NADPH + H+ (R04566, EC 1.1.1.100). Catalysed by 3-oxoacyl-[acyl-carrier protein] reductase: ANT_22510.
trans-Tetradec-2-enoyl-[acp] => Tetradecanoyl-[acp]. Tetradecanoyl-[acp] + NADP+ <=> trans-Tetradec-2-enoyl-[acp] + NADPH + H+ (R04967, EC 1.3.1.104). Catalysed by enoyl-[acyl-carrier protein] reductase III: ANT_17280.
3-Oxohexadecanoyl-[acp] => (3R)-3-Hydroxypalmitoyl-[acyl-carrier protein]. (3R)-3-Hydroxypalmitoyl-[acyl-carrier protein] + NADP+ <=> 3-Oxohexadecanoyl-[acp] + NADPH + H+ (R04543, EC 1.1.1.100). Catalysed by 3-oxoacyl-[acyl-carrier protein] reductase: ANT_22510.
trans-Hexadec-2-enoyl-[acp] => Hexadecanoyl-[acp]. Hexadecanoyl-[acp] + NADP+ <=> trans-Hexadec-2-enoyl-[acp] + NADPH + H+ (R04970, EC 1.3.1.104). Catalysed by enoyl-[acyl-carrier protein] reductase III: ANT_17280.
3-Oxohexanoyl-CoA <=> Butanoyl-CoA + Acetyl-CoA. Acetyl-CoA + Butanoyl-CoA <=> CoA + 3-Oxohexanoyl-CoA (R01177, EC 2.3.1.9). Catalysed by acetyl-CoA C-acetyltransferase: ANT_17310, ANT_28800.
Acetoacetyl-CoA <=> Acetyl-CoA. 2 Acetyl-CoA <=> CoA + Acetoacetyl-CoA (R00238, EC 2.3.1.9). Catalysed by acetyl-CoA C-acetyltransferase: ANT_17310, ANT_28800.
Hexadecanoic acid => Palmitoyl-CoA. ATP + Hexadecanoic acid + CoA <=> AMP + Palmitoyl-CoA + Diphosphate (R01280, EC 6.2.1.3). Catalysed by long-chain-fatty-acid---CoA ligase: ANT_20010, ANT_20030, fadD (ANT_20900), ANT_28660.
3-Oxostearoyl-[acp] => (3R)-3-Hydroxyoctadecanoyl-[acyl-carrier protein]. 3-Oxostearoyl-[acp] + NADPH + H+ <=> (3R)-3-Hydroxyoctadecanoyl-[acyl-carrier protein] + NADP+ (R07763, EC 1.1.1.100). Catalysed by 3-oxoacyl-[acyl-carrier protein] reductase: ANT_22510.

Modules complete in this genome
beta-Oxidation, acyl-CoA synthesis (M00086)
